Proline biosynthesis in Saccharomyces cerevisiae S288C
Subsystem of iFF708 (Sophlechim/Modelagem-in-silico-de-plataformas-microbianas-em-escala-gen-mica), a genome-scale metabolic model of Saccharomyces cerevisiae S288C. It holds 9 reactions and 4 genes.

1. Spontaneous conversion
   L-glutamate 5-semialdehyde_C5H9NO3 ⇌ (S)-1-pyrroline-5-carboxylate_C5H7NO2  (mitochondrion)

2. Proline oxidase, mitochondrial, EC 1.5.99.8
   L-proline_C5H9NO2 + NAD(+)_C21H27N7O14P2 → (S)-1-pyrroline-5-carboxylate_C5H7NO2 + NADH_C21H29N7O14P2  (mitochondrion)
   Genes: PUT1 [YLR142W]

3. Glutamate 5-kinase, EC 2.7.2.11
   L-glutamate_C5H9NO4 + ATP_C10H16N5O13P3 → D-alpha-glutamyl phosphate_C5H10NO7P + ADP_C10H15N5O10P2  (cytosol)
   Genes: PRO1 [YDR300C]

4. Gamma-glutamyl phosphate reductase, EC 1.2.1.41
   D-alpha-glutamyl phosphate_C5H10NO7P + NADH_C21H29N7O14P2 → phosphate_H3O4P + L-glutamate 5-semialdehyde_C5H9NO3 + NAD(+)_C21H27N7O14P2  (cytosol)
   Genes: PRO2 [YOR323C]

5. Spontaneous conversion
   L-glutamate 5-semialdehyde_C5H9NO3 ⇌ (S)-1-pyrroline-5-carboxylate_C5H7NO2  (cytosol)

6. Pyrroline-5-carboxylate reductase, EC 1.5.1.2
   NADPH_C21H30N7O17P3 + (S)-1-pyrroline-5-carboxylate_C5H7NO2 → L-proline_C5H9NO2 + NADP(+)_C21H28N7O17P3  (cytosol)
   Genes: PRO3 [YER023W]

7. Gamma-glutamyl phosphate reductase, EC 1.2.1.41
   D-alpha-glutamyl phosphate_C5H10NO7P + NADPH_C21H30N7O17P3 → NADP(+)_C21H28N7O17P3 + phosphate_H3O4P + L-glutamate 5-semialdehyde_C5H9NO3  (cytosol)
   Genes: PRO2 [YOR323C]

8. Pyrroline-5-carboxylate reductase, EC 1.5.1.2
   NADPH_C21H30N7O17P3 + L-1-pyrroline-3-hydroxy-5-carboxylate_C5H7NO3 → NADP(+)_C21H28N7O17P3 + trans-4-hydroxy-L-proline_C5H9NO3  (cytosol)
   Genes: PRO3 [YER023W]

9. Pyrroline-5-carboxylate reductase, EC 1.5.1.2
   NADH_C21H29N7O14P2 + L-1-pyrroline-3-hydroxy-5-carboxylate_C5H7NO3 → trans-4-hydroxy-L-proline_C5H9NO3 + NAD(+)_C21H27N7O14P2  (cytosol)
   Genes: PRO3 [YER023W]

Genes: PRO2, PUT1, PRO1, PRO3